Cardiolipin Biosynthesis CL(10:0/10:0/16:0/i-18:0) (SMP0175472, PW177164)

Organism: Homo sapiens
Category: Metabolic

Summary:
Cardiolipin (CL) is an important component of the inner mitochondrial membrane where it constitutes about 20% of the total lipid composition. It is essential for the optimal function of numerous enzymes that are involved in mitochondrial energy metabolism (Wikipedia). Cardiolipin biosynthesis occurs mainly in the mitochondria, but there also exists an alternative synthesis route for CDP-diacylglycerol that takes place in the endoplasmic reticulum. This second route may supplement this pathway. All membrane-localized enzymes are coloured dark green in the image. First, dihydroxyacetone phosphate (or glycerone phosphate) from glycolysis is used by the cytosolic enzyme glycerol-3-phosphate dehydrogenase [NAD(+)] to synthesize sn-glycerol 3-phosphate. Second, the mitochondrial outer membrane enzyme glycerol-3-phosphate acyltransferase esterifies an acyl-group to the sn-1 position of sn-glycerol 3-phosphate to form 1-acyl-sn-glycerol 3-phosphate (lysophosphatidic acid or LPA). Third, the enzyme 1-acyl-sn-glycerol-3-phosphate acyltransferase converts LPA into phosphatidic acid (PA or 1,2-diacyl-sn-glycerol 3-phosphate) by esterifying an acyl-group to the sn-2 position of the glycerol backbone. PA is then transferred to the inner mitochondrial membrane to continue cardiolipin synthesis. Fourth, magnesium-dependent phosphatidate cytidylyltransferase catalyzes the conversion of PA into CDP-diacylglycerol. Fifth, CDP-diacylglycerol--glycerol-3-phosphate 3-phosphatidyltransferase synthesizes phosphatidylglycerophosphate (PGP). Sixth, phosphatidylglycerophosphatase and protein-tyrosine phosphatase dephosphorylates PGP to form phosphatidylglycerol (PG). Last, cardiolipin synthase catalyzes the synthesis of cardiolipin by transferring a phosphatidyl group from a second CDP-diacylglycerol to PG. It requires a divalent metal cation cofactor.

Reactions among these elements:
1. Dihydroxyacetone phosphate + NADH => Glycerol 3-phosphate + NAD; catalyst: Glycerol-3-phosphate dehydrogenase [NAD(+)], cytoplasmic (GPD1)
2. Decanoyl-CoA + Glycerol 3-phosphate => Coenzyme A + LysoPA(10:0/0:0); catalyst: Glycerol-3-phosphate acyltransferase (GPAM), glycerol-3-phosphate acyltransferase
3. LysoPA(10:0/0:0) + Decanoyl-CoA => Coenzyme A + PA(10:0/10:0); catalyst: 1-Acyl-sn-glycerol-3-phosphate acyltransferase epsilon

Proteins:
Glycerol-3-phosphate dehydrogenase [NAD(+)], cytoplasmic (GPD1, P21695); 1-Acyl-sn-glycerol-3-phosphate acyltransferase epsilon (AGPAT5, Q9NUQ2); Phosphatidate cytidylyltransferase 2 (CDS2, O95674); CDP-diacylglycerol--glycerol-3-phosphate 3-phosphatidyltransferase, mitochondrial (PGS1, Q32NB8); Phosphatidylglycerophosphatase and protein-tyrosine phosphatase 1 (PTPMT1, Q8WUK0); Cardiolipin synthase (CRLS1, Q9UJA2); Glycerol-3-phosphate acyltransferase

Genes in the diagram:
GPAM

Metabolites:
CDP-DG(10:0/10:0); Coenzyme A; Cytidine monophosphate; Cytidine triphosphate; Decanoyl-CoA; Dihydroxyacetone phosphate; Glycerol 3-phosphate; Hydrogen Ion; LysoPA(10:0/0:0); NAD; NADH; PA(10:0/10:0); PG(16:0/16:0); PGP(10:0/10:0); Phosphate; Pyrophosphate; Water

References:
PMID 16678169, PMID 21173190, PMID 22409430, PMID 18238778, PMID 16460752, PMID 24549054, PMID 7772607, PMID 14702039, PMID 17974005